Pantothenate and CoA biosynthesis in Clostridium bornimense
Subsystem of KBase model GCF_000577895.1, a genome-scale metabolic model of Clostridium bornimense. It holds 11 reactions and 7 genes.
The model file names no subsystems; reactions are grouped by the subsystem or pathway that their identifiers have in BiGG, VMH, KEGG or MetaCyc, so a group may be only a fragment of its pathway.

1. ATP:pantothenate 4'-phosphotransferase (rxn12510_c0), EC 2.7.1.33
   ATP + PAN ⇌ ADP + H+ + 4-phosphopantothenate  (cytosol)
   Genes: CM240_RS12395
   KEGG R03018

2. (R)-4'-Phosphopantothenate:L-cysteine ligase (rxn09177_c0), EC 6.3.2.5
   CTP + L-Cysteine + 4-phosphopantothenate → PPi + CMP + 2 H+ + (R)-4'-Phosphopantothenoyl-L-cysteine  (cytosol)
   Genes: CM240_RS09505
   KEGG R04231

3. N-[(R)-4'-Phosphopantothenoyl]-L-cysteine carboxy-lyase (rxn02341_c0), EC 4.1.1.36
   H+ + (R)-4'-Phosphopantothenoyl-L-cysteine → CO2 + Phosphopantetheine  (cytosol)
   Genes: CM240_RS09505
   KEGG R03269

4. ATP:pantetheine-4'-phosphate adenylyltransferase (rxn02175_c0), EC 2.7.7.3
   ATP + Phosphopantetheine ⇌ PPi + Dephospho-CoA  (cytosol)
   Genes: CM240_RS09425
   KEGG R03035

5. ATP:dephospho-CoA 3'-phosphotransferase (rxn00100_c0), EC 2.7.1.24
   ATP + Dephospho-CoA → ADP + CoA + H+  (cytosol)
   Genes: CM240_RS07545
   KEGG R00130

6. [Acyl-carrier-protein] 4'-pantetheine-phosphohydrolase (rxn06022_c0), EC 3.1.4.14
   2 H+ + Phosphopantetheine + apo-ACP → H2O + ACP  (cytosol)
   KEGG R01623

7. (R)-4'-Phosphopantothenate:L-cysteine ligase (rxn12512_c0), EC 6.3.2.5, 6.3.2.51
   ATP + L-Cysteine + 4-phosphopantothenate → PPi + AMP + 2 H+ + (R)-4'-Phosphopantothenoyl-L-cysteine  (cytosol)
   Genes: CM240_RS09505
   KEGG R04230

8. (R)-Pantoate:NADP+ 2-oxidoreductase (rxn01790_c0), EC 1.1.1.169
   NADP + Pantoate ⇌ NADPH + H+ + 2-Dehydropantoate  (cytosol)
   Genes: CM240_RS07125
   KEGG R02472

9. 5,10-Methylenetetrahydrofolate:3-methyl-2-oxobutanoate hydroxymethyltransferase (rxn00912_c0), EC 2.1.2.11
   H2O + 3-Methyl-2-oxobutanoate + 5-10-Methylenetetrahydrofolate ⇌ Tetrahydrofolate + 2-Dehydropantoate  (cytosol)
   Genes: CM240_RS12530
   KEGG R01226

10. 2,3-Dihydroxy-3-methylbutanoate:NADP+ oxidoreductase (isomerizing) (rxn02186_c0), EC 1.1.1.86
   NADPH + H+ + ALCTT ⇌ NADP + 2,3-Dihydroxy-isovalerate  (cytosol)
   Genes: CM240_RS07125
   KEGG R03051

11. 2,3-Dihydroxy-3-methylbutanoate hydro-lyase (rxn00898_c0), EC 4.2.1.9
   2,3-Dihydroxy-isovalerate → H2O + 3-Methyl-2-oxobutanoate  (cytosol)
   Genes: CM240_RS14815
   KEGG R01209

Genes: CM240_RS09505, CM240_RS14815, CM240_RS07545, CM240_RS09425, CM240_RS12395, CM240_RS07125, CM240_RS12530